SRR9220541.asm1 (Gibbons-Lab/2021_microbiome_course_data): Selenoamino acid metabolism
Organism: an organism or community that the file does not name
4 reactions and 6 genes.
The model file names no subsystems; reactions are grouped by the subsystem or pathway that their identifiers have in BiGG, VMH, KEGG or MetaCyc, so a group may be only a fragment of its pathway.

1. Selenate adenylyltransferase, EC 2.7.7.4
   ATP + H+ + Selenate => Adenylylselenate + Diphosphate  (cytosol)
   Genes: k141_80_97 or (k141_80_98 and k141_80_99)
   MetaNetX MNXR104310

2. Adenylyl-selenate kinase, EC 2.7.1.25
   Adenylylselenate + ATP => 3'-Phosphoadenylylselenate + ADP + H+  (cytosol)
   Genes: k141_80_97 or (k141_80_98 and k141_80_99)
   MetaNetX MNXR95491

3. O3-Acetyl-L-serine acetate-lyase (adding hydrogen sulfide), cytosol, EC 2.5.1.47
   O-Acetyl-L-serine + Selenide => Acetate + Selenocysteine  (cytosol)
   Genes: k141_318_12 or k141_318_18
   KEGG R03601; MetaNetX MNXR95414

4. Selenocysteine lyase (nadph)
   NADPH + Selenocysteine => L-Alanine + NADP+ + Selenide  (cytosol)
   Genes: k141_279_16
   MetaNetX MNXR104313